tarmodelspombe (hongzhonglu/AlphaGEM): Transport [ce, erm]
Organism: an organism or community that the file does not name
60 reactions and 2 genes.

1. 1-phosphatidyl-1D-myo-inositol (1-16:0, 2-16:1) transport, ER membrane-cell envelope
   1-phosphatidyl-1D-myo-inositol (1-16:0, 2-16:1) [erm] <-> 1-phosphatidyl-1D-myo-inositol (1-16:0, 2-16:1) [ce]

2. 1-phosphatidyl-1D-myo-inositol (1-16:1, 2-16:1) transport, ER membrane-cell envelope
   1-phosphatidyl-1D-myo-inositol (1-16:1, 2-16:1) [erm] <-> 1-phosphatidyl-1D-myo-inositol (1-16:1, 2-16:1) [ce]

3. 1-phosphatidyl-1D-myo-inositol (1-18:0, 2-16:1) transport, ER membrane-cell envelope
   1-phosphatidyl-1D-myo-inositol (1-18:0, 2-16:1) [erm] <-> 1-phosphatidyl-1D-myo-inositol (1-18:0, 2-16:1) [ce]

4. 1-phosphatidyl-1D-myo-inositol (1-18:1, 2-16:1) transport, ER membrane-cell envelope
   1-phosphatidyl-1D-myo-inositol (1-18:1, 2-16:1) [erm] <-> 1-phosphatidyl-1D-myo-inositol (1-18:1, 2-16:1) [ce]

5. 1-phosphatidyl-1D-myo-inositol (1-16:0, 2-18:1) transport, ER membrane-cell envelope
   1-phosphatidyl-1D-myo-inositol (1-16:0, 2-18:1) [erm] <-> 1-phosphatidyl-1D-myo-inositol (1-16:0, 2-18:1) [ce]

6. 1-phosphatidyl-1D-myo-inositol (1-16:1, 2-18:1) transport, ER membrane-cell envelope
   1-phosphatidyl-1D-myo-inositol (1-16:1, 2-18:1) [erm] <-> 1-phosphatidyl-1D-myo-inositol (1-16:1, 2-18:1) [ce]

7. 1-phosphatidyl-1D-myo-inositol (1-18:0, 2-18:1) transport, ER membrane-cell envelope
   1-phosphatidyl-1D-myo-inositol (1-18:0, 2-18:1) [erm] <-> 1-phosphatidyl-1D-myo-inositol (1-18:0, 2-18:1) [ce]

8. 1-phosphatidyl-1D-myo-inositol (1-18:1, 2-18:1) transport, ER membrane-cell envelope
   1-phosphatidyl-1D-myo-inositol (1-18:1, 2-18:1) [erm] <-> 1-phosphatidyl-1D-myo-inositol (1-18:1, 2-18:1) [ce]

9. phosphatidylcholine (1-16:0, 2-16:1) transport, ER membrane-cell envelope
   phosphatidylcholine (1-16:0, 2-16:1) [erm] <-> phosphatidylcholine (1-16:0, 2-16:1) [ce]

10. phosphatidylcholine (1-16:1, 2-16:1) transport, ER membrane-cell envelope
   phosphatidylcholine (1-16:1, 2-16:1) [erm] <-> phosphatidylcholine (1-16:1, 2-16:1) [ce]

11. phosphatidylcholine (1-18:0, 2-16:1) transport, ER membrane-cell envelope
   phosphatidylcholine (1-18:0, 2-16:1) [erm] <-> phosphatidylcholine (1-18:0, 2-16:1) [ce]

12. phosphatidylcholine (1-18:1, 2-16:1) transport, ER membrane-cell envelope
   phosphatidylcholine (1-18:1, 2-16:1) [erm] <-> phosphatidylcholine (1-18:1, 2-16:1) [ce]

13. phosphatidylcholine (1-16:0, 2-18:1) transport, ER membrane-cell envelope
   phosphatidylcholine (1-16:0, 2-18:1) [erm] <-> phosphatidylcholine (1-16:0, 2-18:1) [ce]

14. phosphatidylcholine (1-16:1, 2-18:1) transport, ER membrane-cell envelope
   phosphatidylcholine (1-16:1, 2-18:1) [erm] <-> phosphatidylcholine (1-16:1, 2-18:1) [ce]

15. phosphatidylcholine (1-18:0, 2-18:1) transport, ER membrane-cell envelope
   phosphatidylcholine (1-18:0, 2-18:1) [erm] <-> phosphatidylcholine (1-18:0, 2-18:1) [ce]

16. phosphatidylcholine (1-18:1, 2-18:1) transport, ER membrane-cell envelope
   phosphatidylcholine (1-18:1, 2-18:1) [erm] <-> phosphatidylcholine (1-18:1, 2-18:1) [ce]

17. phosphatidylethanolamine (1-16:0, 2-16:1) transport, ER membrane-cell envelope
   phosphatidylethanolamine (1-16:0, 2-16:1) [erm] <-> phosphatidylethanolamine (1-16:0, 2-16:1) [ce]
   Genes: O94296

18. phosphatidylethanolamine (1-16:1, 2-16:1) transport, ER membrane-cell envelope
   phosphatidylethanolamine (1-16:1, 2-16:1) [erm] <-> phosphatidylethanolamine (1-16:1, 2-16:1) [ce]
   Genes: O94296

19. phosphatidylethanolamine (1-18:0, 2-16:1) transport, ER membrane-cell envelope
   phosphatidylethanolamine (1-18:0, 2-16:1) [erm] <-> phosphatidylethanolamine (1-18:0, 2-16:1) [ce]
   Genes: O94296

20. phosphatidylethanolamine (1-18:1, 2-16:1) transport, ER membrane-cell envelope
   phosphatidylethanolamine (1-18:1, 2-16:1) [erm] <-> phosphatidylethanolamine (1-18:1, 2-16:1) [ce]
   Genes: O94296

21. phosphatidylethanolamine (1-16:0, 2-18:1) transport, ER membrane-cell envelope
   phosphatidylethanolamine (1-16:0, 2-18:1) [erm] <-> phosphatidylethanolamine (1-16:0, 2-18:1) [ce]
   Genes: O94296

22. phosphatidylethanolamine (1-16:1, 2-18:1) transport, ER membrane-cell envelope
   phosphatidylethanolamine (1-16:1, 2-18:1) [erm] <-> phosphatidylethanolamine (1-16:1, 2-18:1) [ce]
   Genes: O94296

23. phosphatidylethanolamine (1-18:0, 2-18:1) transport, ER membrane-cell envelope
   phosphatidylethanolamine (1-18:0, 2-18:1) [erm] <-> phosphatidylethanolamine (1-18:0, 2-18:1) [ce]
   Genes: O94296

24. phosphatidylethanolamine (1-18:1, 2-18:1) transport, ER membrane-cell envelope
   phosphatidylethanolamine (1-18:1, 2-18:1) [erm] <-> phosphatidylethanolamine (1-18:1, 2-18:1) [ce]
   Genes: O94296

25. phosphatidyl-L-serine (1-16:0, 2-16:1) transport, ER membrane-cell envelope
   phosphatidyl-L-serine (1-16:0, 2-16:1) [erm] <-> phosphatidyl-L-serine (1-16:0, 2-16:1) [ce]
   Genes: Q10309

26. phosphatidyl-L-serine (1-16:1, 2-16:1) transport, ER membrane-cell envelope
   phosphatidyl-L-serine (1-16:1, 2-16:1) [erm] <-> phosphatidyl-L-serine (1-16:1, 2-16:1) [ce]
   Genes: Q10309

27. phosphatidyl-L-serine (1-18:0, 2-16:1) transport, ER membrane-cell envelope
   phosphatidyl-L-serine (1-18:0, 2-16:1) [erm] <-> phosphatidyl-L-serine (1-18:0, 2-16:1) [ce]
   Genes: Q10309

28. phosphatidyl-L-serine (1-18:1, 2-16:1) transport, ER membrane-cell envelope
   phosphatidyl-L-serine (1-18:1, 2-16:1) [erm] <-> phosphatidyl-L-serine (1-18:1, 2-16:1) [ce]
   Genes: Q10309

29. phosphatidyl-L-serine (1-16:0, 2-18:1) transport, ER membrane-cell envelope
   phosphatidyl-L-serine (1-16:0, 2-18:1) [erm] <-> phosphatidyl-L-serine (1-16:0, 2-18:1) [ce]
   Genes: Q10309

30. phosphatidyl-L-serine (1-16:1, 2-18:1) transport, ER membrane-cell envelope
   phosphatidyl-L-serine (1-16:1, 2-18:1) [erm] <-> phosphatidyl-L-serine (1-16:1, 2-18:1) [ce]
   Genes: Q10309

31. phosphatidyl-L-serine (1-18:0, 2-18:1) transport, ER membrane-cell envelope
   phosphatidyl-L-serine (1-18:0, 2-18:1) [erm] <-> phosphatidyl-L-serine (1-18:0, 2-18:1) [ce]
   Genes: Q10309

32. phosphatidyl-L-serine (1-18:1, 2-18:1) transport, ER membrane-cell envelope
   phosphatidyl-L-serine (1-18:1, 2-18:1) [erm] <-> phosphatidyl-L-serine (1-18:1, 2-18:1) [ce]
   Genes: Q10309

33. lignoceric acid transport, cell envelope-ER membrane
   lignoceric acid [ce] <-> lignoceric acid [erm]

34. cerotic acid transport, cell envelope-ER membrane
   cerotic acid [ce] <-> cerotic acid [erm]

35. phosphatidate (1-16:0, 2-16:1) transport, cell envelope-ER membrane
   phosphatidate (1-16:0, 2-16:1) [ce] <-> phosphatidate (1-16:0, 2-16:1) [erm]

36. phosphatidate (1-16:1, 2-16:1) transport, cell envelope-ER membrane
   phosphatidate (1-16:1, 2-16:1) [ce] <-> phosphatidate (1-16:1, 2-16:1) [erm]

37. phosphatidate (1-18:0, 2-16:1) transport, cell envelope-ER membrane
   phosphatidate (1-18:0, 2-16:1) [ce] <-> phosphatidate (1-18:0, 2-16:1) [erm]

38. phosphatidate (1-18:1, 2-16:1) transport, cell envelope-ER membrane
   phosphatidate (1-18:1, 2-16:1) [ce] <-> phosphatidate (1-18:1, 2-16:1) [erm]

39. phosphatidate (1-16:0, 2-18:1) transport, cell envelope-ER membrane
   phosphatidate (1-16:0, 2-18:1) [ce] <-> phosphatidate (1-16:0, 2-18:1) [erm]

40. phosphatidate (1-16:1, 2-18:1) transport, cell envelope-ER membrane
   phosphatidate (1-16:1, 2-18:1) [ce] <-> phosphatidate (1-16:1, 2-18:1) [erm]

41. phosphatidate (1-18:0, 2-18:1) transport, cell envelope-ER membrane
   phosphatidate (1-18:0, 2-18:1) [ce] <-> phosphatidate (1-18:0, 2-18:1) [erm]

42. phosphatidate (1-18:1, 2-18:1) transport, cell envelope-ER membrane
   phosphatidate (1-18:1, 2-18:1) [ce] <-> phosphatidate (1-18:1, 2-18:1) [erm]

43. 1-phosphatidyl-1D-myo-inositol 4-phosphate (1-16:0, 2-16:1) transport, cell envelope-ER membrane
   1-phosphatidyl-1D-myo-inositol 4-phosphate (1-16:0, 2-16:1) [ce] <-> 1-phosphatidyl-1D-myo-inositol 4-phosphate (1-16:0, 2-16:1) [erm]

44. 1-phosphatidyl-1D-myo-inositol 4-phosphate (1-16:1, 2-16:1) transport, cell envelope-ER membrane
   1-phosphatidyl-1D-myo-inositol 4-phosphate (1-16:1, 2-16:1) [ce] <-> 1-phosphatidyl-1D-myo-inositol 4-phosphate (1-16:1, 2-16:1) [erm]

45. 1-phosphatidyl-1D-myo-inositol 4-phosphate (1-18:0, 2-16:1) transport, cell envelope-ER membrane
   1-phosphatidyl-1D-myo-inositol 4-phosphate (1-18:0, 2-16:1) [ce] <-> 1-phosphatidyl-1D-myo-inositol 4-phosphate (1-18:0, 2-16:1) [erm]

46. 1-phosphatidyl-1D-myo-inositol 4-phosphate (1-18:1, 2-16:1) transport, cell envelope-ER membrane
   1-phosphatidyl-1D-myo-inositol 4-phosphate (1-18:1, 2-16:1) [ce] <-> 1-phosphatidyl-1D-myo-inositol 4-phosphate (1-18:1, 2-16:1) [erm]

47. 1-phosphatidyl-1D-myo-inositol 4-phosphate (1-16:0, 2-18:1) transport, cell envelope-ER membrane
   1-phosphatidyl-1D-myo-inositol 4-phosphate (1-16:0, 2-18:1) [ce] <-> 1-phosphatidyl-1D-myo-inositol 4-phosphate (1-16:0, 2-18:1) [erm]

48. 1-phosphatidyl-1D-myo-inositol 4-phosphate (1-16:1, 2-18:1) transport, cell envelope-ER membrane
   1-phosphatidyl-1D-myo-inositol 4-phosphate (1-16:1, 2-18:1) [ce] <-> 1-phosphatidyl-1D-myo-inositol 4-phosphate (1-16:1, 2-18:1) [erm]

49. 1-phosphatidyl-1D-myo-inositol 4-phosphate (1-18:0, 2-18:1) transport, cell envelope-ER membrane
   1-phosphatidyl-1D-myo-inositol 4-phosphate (1-18:0, 2-18:1) [ce] <-> 1-phosphatidyl-1D-myo-inositol 4-phosphate (1-18:0, 2-18:1) [erm]

50. 1-phosphatidyl-1D-myo-inositol 4-phosphate (1-18:1, 2-18:1) transport, cell envelope-ER membrane
   1-phosphatidyl-1D-myo-inositol 4-phosphate (1-18:1, 2-18:1) [ce] <-> 1-phosphatidyl-1D-myo-inositol 4-phosphate (1-18:1, 2-18:1) [erm]

51. 1-phosphatidyl-1D-myo-inositol 4,5-bisphosphate (1-16:0, 2-16:1) transport, cell envelope-ER membrane
   1-phosphatidyl-1D-myo-inositol 4,5-bisphosphate (1-16:0, 2-16:1) [ce] <-> 1-phosphatidyl-1D-myo-inositol 4,5-bisphosphate (1-16:0, 2-16:1) [erm]

52. 1-phosphatidyl-1D-myo-inositol 4,5-bisphosphate (1-16:1, 2-16:1) transport, cell envelope-ER membrane
   1-phosphatidyl-1D-myo-inositol 4,5-bisphosphate (1-16:1, 2-16:1) [ce] <-> 1-phosphatidyl-1D-myo-inositol 4,5-bisphosphate (1-16:1, 2-16:1) [erm]

53. 1-phosphatidyl-1D-myo-inositol 4,5-bisphosphate (1-18:0, 2-16:1) transport, cell envelope-ER membrane
   1-phosphatidyl-1D-myo-inositol 4,5-bisphosphate (1-18:0, 2-16:1) [ce] <-> 1-phosphatidyl-1D-myo-inositol 4,5-bisphosphate (1-18:0, 2-16:1) [erm]

54. 1-phosphatidyl-1D-myo-inositol 4,5-bisphosphate (1-18:1, 2-16:1) transport, cell envelope-ER membrane
   1-phosphatidyl-1D-myo-inositol 4,5-bisphosphate (1-18:1, 2-16:1) [ce] <-> 1-phosphatidyl-1D-myo-inositol 4,5-bisphosphate (1-18:1, 2-16:1) [erm]

55. 1-phosphatidyl-1D-myo-inositol 4,5-bisphosphate (1-16:0, 2-18:1) transport, cell envelope-ER membrane
   1-phosphatidyl-1D-myo-inositol 4,5-bisphosphate (1-16:0, 2-18:1) [ce] <-> 1-phosphatidyl-1D-myo-inositol 4,5-bisphosphate (1-16:0, 2-18:1) [erm]

56. 1-phosphatidyl-1D-myo-inositol 4,5-bisphosphate (1-16:1, 2-18:1) transport, cell envelope-ER membrane
   1-phosphatidyl-1D-myo-inositol 4,5-bisphosphate (1-16:1, 2-18:1) [ce] <-> 1-phosphatidyl-1D-myo-inositol 4,5-bisphosphate (1-16:1, 2-18:1) [erm]

57. 1-phosphatidyl-1D-myo-inositol 4,5-bisphosphate (1-18:0, 2-18:1) transport, cell envelope-ER membrane
   1-phosphatidyl-1D-myo-inositol 4,5-bisphosphate (1-18:0, 2-18:1) [ce] <-> 1-phosphatidyl-1D-myo-inositol 4,5-bisphosphate (1-18:0, 2-18:1) [erm]

58. 1-phosphatidyl-1D-myo-inositol 4,5-bisphosphate (1-18:1, 2-18:1) transport, cell envelope-ER membrane
   1-phosphatidyl-1D-myo-inositol 4,5-bisphosphate (1-18:1, 2-18:1) [ce] <-> 1-phosphatidyl-1D-myo-inositol 4,5-bisphosphate (1-18:1, 2-18:1) [erm]

59. zymosteryl palmitoleate transport, ER membrane-cell envelope
   zymosteryl palmitoleate [erm] <-> zymosteryl palmitoleate [ce]

60. zymosteryl oleate transport, ER membrane-cell envelope
   zymosteryl oleate [erm] <-> zymosteryl oleate [ce]

Genes: O94296, Q10309